Glycolysis / Gluconeogenesis in Sinorhizobium meliloti 1021
Subsystem of Smeli (Unsaif/metabolic_modelling_advancements), a genome-scale metabolic model of Sinorhizobium meliloti 1021. It holds 23 reactions and 35 genes.
The model file names no subsystems; reactions are grouped by the subsystem or pathway that their identifiers have in BiGG, VMH, KEGG or MetaCyc, so a group may be only a fragment of its pathway.

- Ethanol + Nicotinamide adenine dinucleotide phosphate <=> Acetaldehyde + H+ + Nicotinamide adenine dinucleotide phosphate - reduced in the cytosol. Alcohol dehydrogenase (ethanol, NADP) (EC 1.1.1.1, 1.1.1.184, 1.1.1.2), encoded by NP_386798.1 or NP_435872.1 or NP_436620.2.
- D-Glycerate 2-phosphate <=> H2O + Phosphoenolpyruvate in the cytosol. Enolase (EC 4.2.1.11), encoded by NP_385549.1.
- ADP + H+ + Phosphoenolpyruvate => ATP + Pyruvate in the cytosol. Pyruvate kinase (EC 2.7.1.40), encoded by NP_385250.1 or NP_386895.1.
- L-Lactate + Nicotinamide adenine dinucleotide <=> H+ + Nicotinamide adenine dinucleotide - reduced + Pyruvate in the cytosol. L-lactate dehydrogenase (EC 1.1.1.27), encoded by NP_384560.1.
- Coenzyme A + Pyruvate + 2 Oxidized ferredoxin => Acetyl-CoA + CO2 + H+ + 2 Reduced ferredoxin in the cytosol. Pyruvate-ferredoxin oxidoreductase (EC 1.2.7.1, 1.2.7.11), no gene assigned.
- D-Fructose 1,6-bisphosphate <=> Dihydroxyacetone phosphate + Glyceraldehyde 3-phosphate in the cytosol. Fructose-bisphosphate aldolase (EC 4.1.2.13), encoded by NP_436732.1 or NP_437020.1 or NP_437398.1.
- Dihydroxyacetone phosphate <=> Glyceraldehyde 3-phosphate in the cytosol. Triose-phosphate isomerase (EC 5.3.1.1), encoded by NP_385544.1 or NP_386332.1 or NP_386871.1.
- Glyceraldehyde 3-phosphate + Nicotinamide adenine dinucleotide + Phosphate <=> 3-Phospho-D-glyceroyl phosphate + H+ + Nicotinamide adenine dinucleotide - reduced in the cytosol. Glyceraldehyde-3-phosphate dehydrogenase (EC 1.2.1.59), encoded by NP_386869.1.
- 3-Phospho-D-glycerate + ATP <=> 3-Phospho-D-glyceroyl phosphate + ADP in the cytosol. Phosphoglycerate kinase (EC 2.7.2.3), encoded by NP_386871.1.
- D-Fructose 1,6-bisphosphate + H2O => D-Fructose 6-phosphate + Phosphate in the cytosol. Fructose-bisphosphatase (EC 3.1.3.11), encoded by NP_385890.1 or NP_436735.1.
- Beta D glucose 6 phosphate <=> D-Fructose 6-phosphate in the cytosol. Glucose 6 phosphate isomerase (EC 5.3.1.9), encoded by NP_384589.1.
- D-Glucose 6-phosphate <=> D-Fructose 6-phosphate in the cytosol. Glucose-6-phosphate isomerase (EC 5.3.1.9), encoded by NP_384589.1.
- Nicotinamide adenine dinucleotide + Dihydrolipolprotein => H+ + Nicotinamide adenine dinucleotide - reduced + Lipoylprotein in the cytosol. Glycine-cleavage complex (EC 1.8.1.4), encoded by NP_387154.1 or NP_437349.3.
- GTP + Oxaloacetate => CO2 + GDP + Phosphoenolpyruvate in the cytosol. PEPCK re (EC 4.1.1.32), encoded by NP_384151.1.
- D-Glycerate 2-phosphate <=> 3-Phospho-D-glycerate in the cytosol. Phosphoglycerate mutase (EC 5.4.2.12), encoded by NP_384268.1 or NP_435525.1 or NP_436663.1 or NP_436780.1.
- D-Glucose 6-phosphate + H2O => D-Glucose + Phosphate in the cytosol. Glucose-6-phosphate phosphatase (EC 3.1.3.9), encoded by NP_386159.1.
- ATP + D-Glucose => ADP + D-Glucose 6-phosphate + H+ in the cytosol. Hexokinase (D-glucose:ATP) (EC 2.7.1.2), encoded by NP_384265.1 or NP_436486.1 or NP_437266.1.
- Glycogen => Branching glycogen in the cytosol. 1,4-alpha-glucan branching enzyme (glycogen -> bglycogen) (EC 2.4.1.18), encoded by NP_386950.1.
- Branching glycogen + Phosphate => D-Glucose 1-phosphate in the cytosol. Glycogen phosphorylase (EC 2.4.1.1), encoded by NP_386949.1.
- ATP + D-Glucose 1-phosphate + H+ => ADPglucose + Diphosphate in the cytosol. Glucose-1-phosphate adenylyltransferase (EC 2.7.7.27), encoded by NP_386913.1 or NP_386951.1.
- ADPglucose => ADP + Glycogen + H+ in the cytosol. Glycogen synthase (ADPGlc) (EC 2.4.1.21), encoded by NP_385677.1 or NP_386952.1.
- Glycogen + Phosphate => D-Glucose 1-phosphate in the cytosol. Glycogen phosphorylase, encoded by NP_386949.1.
- Branching glycogen => Glycogen in the cytosol. Glycogen debranching enzyme (bglycogen -> glycogen) (EC 2.4.1.18), encoded by NP_437815.1.